One subsystem of SGB_006 (petemeng/metagenomics-best-practices), a genome-scale metabolic model of an organism or community that the file does not name: 17 reactions and 5 genes.

reaction | equation | compartment | EC | gene rule | PMID
ATP:2'-deoxy-5-hydroxymethylcytidine-5'-diphosphate phosphotransferase | ATP + 2'-Deoxy-5-hydroxymethylcytidine-5'-diphosphate <-> ADP + 2'-Deoxy-5-hydroxymethylcytidine-5'-triphosphate | cytosol | 2.7.4.6 | SGB_006__k141_16279_6 or SGB_006__k141_38173_3 | -
ATP:UDP phosphotransferase | ATP + UDP <-> ADP + UTP | cytosol | 2.7.4.6 | SGB_006__k141_16279_6 or SGB_006__k141_38173_3 | -
UTP:ammonia ligase(ADP-forming) | ATP + NH3 + UTP -> Phosphate + 2 H+ + ADP + CTP | cytosol | 6.3.4.2 | SGB_006__k141_33055_2 | -
ATP:CDP phosphotransferase | ATP + CDP <-> ADP + CTP | cytosol | 2.7.4.6 | SGB_006__k141_16279_6 or SGB_006__k141_38173_3 | -
UTP:L-glutamine amido-ligase (ADP-forming) | H2O + ATP + UTP + L-Glutamine -> Phosphate + 2 H+ + ADP + L-Glutamate + CTP | cytosol | 6.3.4.2 | SGB_006__k141_33055_2 | -
ATP:UMP phosphotransferase | H+ + ATP + UMP <-> ADP + UDP | cytosol | 2.7.4.22, 2.7.4.14 | SGB_006__k141_20900_14 or SGB_006__k141_38720_16 | -
ATP:GDP phosphotransferase | ATP + GDP <-> ADP + GTP | cytosol | 2.7.4.6 | SGB_006__k141_16279_6 or SGB_006__k141_38173_3 | -
ATP:nucleoside-diphosphate phosphotransferase | ATP + NDP <-> ADP + NTP | cytosol | 2.7.4.6 | SGB_006__k141_16279_6 or SGB_006__k141_38173_3 | -
ATP:CMP phosphotransferase | H+ + ATP + CMP -> ADP + CDP | cytosol | 2.7.4.22, 2.7.4.14 | SGB_006__k141_20900_14 or SGB_006__k141_38720_16 | -
ATP:IDP phosphotransferase | ATP + IDP <-> ADP + ITP | cytosol | 2.7.4.6 | SGB_006__k141_16279_6 or SGB_006__k141_38173_3 | -
ATP:dADP phosphotransferase | ATP + dADP <-> ADP + dATP | cytosol | 2.7.4.6 | SGB_006__k141_16279_6 or SGB_006__k141_38173_3 | -
ATP:dCMP phosphotransferase | H+ + ATP + dCMP <-> ADP + dCDP | cytosol | 2.7.4.22, 2.7.4.14 | SGB_006__k141_20900_14 or SGB_006__k141_38720_16 | -
ATP:dCDP phosphotransferase | ATP + dCDP <-> ADP + dCTP | cytosol | 2.7.4.6 | SGB_006__k141_16279_6 or SGB_006__k141_38173_3 | -
ATP:dGDP phosphotransferase | ATP + dGDP <-> ADP + dGTP | cytosol | 2.7.4.6 | SGB_006__k141_16279_6 or SGB_006__k141_38173_3 | -
ATP:dTDP phosphotransferase | ATP + dTDP <-> ADP + TTP | cytosol | 2.7.4.6 | SGB_006__k141_16279_6 or SGB_006__k141_38173_3 | -
ATP:dUDP phosphotransferase | ATP + dUDP <-> ADP + dUTP | cytosol | 2.7.4.6 | SGB_006__k141_16279_6 or SGB_006__k141_38173_3 | -
ATP:dIDP phosphotransferase | ATP + dIDP <-> ADP + dITP | cytosol | 2.7.4.6 | SGB_006__k141_16279_6 or SGB_006__k141_38173_3 | -

Subsystem: UTP and CTP de novo biosynthesis